699186.6 (emmamglass/PATHGENN): Nitrotoluene degradation
Organism: Enterococcus faecalis R712
3 reactions and 2 genes.
The model file names no subsystems; reactions are grouped by the subsystem or pathway that their identifiers have in BiGG, VMH, KEGG or MetaCyc, so a group may be only a fragment of its pathway.
The model names genes by KEGG entries, such as psec:CCOS191_2117. These are probably homologs, not this organism's own genes.

- Trinitrotoluene + 2 NADPH + 2 H+ <=> 4-Hydroxylamino-2,6-dinitrotoluene + H2O + 2 NADP in the cytosol. rxn07804 (EC 1.-.-.-), encoded by psec:CCOS191_2117 or orm:HTY61_16485.
- 2 NADH + 2 H+ + Trinitrotoluene <=> H2O + 2 NAD + 4-Hydroxylamino-2,6-dinitrotoluene in the cytosol. rxn07807 (EC 1.-.-.-), encoded by psec:CCOS191_2117 or orm:HTY61_16485.
- 2 NADH + 2 H+ + Trinitrotoluene <=> 2-Hydroxylamino-4,6-dinitrotoluene + H2O + 2 NAD in the cytosol. rxn07832 (EC 1.-.-.-), encoded by psec:CCOS191_2117 or orm:HTY61_16485.

Genes: psec:CCOS191_2117, orm:HTY61_16485